AGORA 1.03 Yersinia enterocolitica subsp. enterocolitica 8081: Pyrimidine catabolism
Organism: Yersinia enterocolitica subsp. enterocolitica 8081
15 reactions and 12 genes.

1. Cytosine Deaminase (CSND), EC 3.5.4.1
   cytosine + H2O + H+ → Ammonium + uracil  (cytosol)
   Genes: g.26596.CDS.4476

2. Pyrimidine-Nucleoside Phosphorylase (Uracil) (PYNP2r), EC 2.4.2.2, 2.4.2.3
   phosphate + Uridine ⇌ alpha-D-Ribose 1-phosphate + uracil  (cytosol)
   Genes: g.26596.CDS.937

3. dCTP aminohydrolase (dUMP-forming) (DCTPAH)
   dCTP + 2 H2O → dUMP + Ammonium + Diphosphate  (cytosol)
   Genes: g.26596.CDS.2611

4. 5-Nucleotidase (dUMP) (NTD1), EC 3.1.3.5, 3.1.3.89
   dUMP + H2O → Deoxyuridine + phosphate  (cytosol)
   Genes: (g.26596.CDS.3756 or g.26596.CDS.3708) or g.26596.CDS.641

5. Dihydropyrimidinase (5, 6-Dihydrouracil) (DHPM1), EC 3.5.2.2
   5,6-dihydrouracil + H2O → N-carbamoyl-beta-alaninate + H+  (cytosol)
   Genes: g.26596.CDS.2886 or g.26596.CDS.2535

6. Dihydropyrimidinase (Dihydrothymine) (DHPM2), EC 3.5.2.2
   5,6-dihydrothymine + H2O → 3-Ureidoisobutyrate + H+  (cytosol)
   Genes: g.26596.CDS.2886 or g.26596.CDS.2535

7. DUTP Diphosphatase (DUTPDP), EC 3.6.1.-, 3.6.1.23, 3.6.1.9
   dUTP + H2O → dUMP + H+ + Diphosphate  (cytosol)
   Genes: g.26596.CDS.620 or g.26596.CDS.3803

8. 5-Methylcytosine aminohydrolase (MCSNAH1r)
   5-Methylcytosine + H2O + H+ → Ammonium + Thymine  (cytosol)
   Genes: g.26596.CDS.4476

9. Thymidine Phosphorylase (TMDPP), EC 2.4.2.2, 2.4.2.4
   phosphate + Thymidine ⇌ 2-Deoxy-D-ribose 1-phosphate + Thymine  (cytosol)
   Genes: g.26596.CDS.60

10. 5-Nucleotidase (UMP) (NTD2), EC 3.1.3.5
   H2O + UMP → phosphate + Uridine  (cytosol)
   Genes: g.26596.CDS.3756 or g.26596.CDS.3708

11. 5-Nucleotidase (dCMP) (NTD3), EC 3.1.3.5, 3.1.3.89
   dCMP + H2O → Deoxycytidine + phosphate  (cytosol)
   Genes: g.26596.CDS.3708 or g.26596.CDS.3756

12. Deoxycytidine Deaminase (DCYTD), EC 3.5.4.5
   Deoxycytidine + H2O + H+ → Deoxyuridine + Ammonium  (cytosol)
   Genes: g.26596.CDS.2611 or g.26596.CDS.3529

13. 5-Nucleotidase (CMP) (NTD4), EC 3.1.3.5, 3.1.3.91
   CMP + H2O → Cytidine + phosphate  (cytosol)
   Genes: g.26596.CDS.3708 or g.26596.CDS.3756

14. Cytidine Deaminase (CYTD), EC 3.5.4.5
   Cytidine + H2O + H+ → Ammonium + Uridine  (cytosol)
   Genes: g.26596.CDS.2611 or g.26596.CDS.3529

15. 5-Nucleotidase (dTMP) (NTD5), EC 3.1.3.35, 3.1.3.5, 3.1.3.89
   dTMP + H2O → phosphate + Thymidine  (cytosol)
   Genes: g.26596.CDS.3756 or g.26596.CDS.3708

Genes: g.26596.CDS.4476, g.26596.CDS.2611, g.26596.CDS.3529, g.26596.CDS.2886, g.26596.CDS.2535, g.26596.CDS.620, g.26596.CDS.3803, g.26596.CDS.3756, g.26596.CDS.3708, g.26596.CDS.641, g.26596.CDS.937, g.26596.CDS.60